Path2Models BMID000000140834: Streptomycin biosynthesis
Organism: Synechococcus sp. (strain ATCC 27264 / PCC 7002 / PR-6)
3 reactions and 4 genes.
The model assigns no subsystems; reactions are grouped by the KEGG pathway of their KEGG reaction, so a group may be only a fragment of its pathway. Arrows are two-way because the pipeline did not curate directions.

- H(+) + beta-D-glucose 6-phosphate(2-) + ADP <-> ATP + D-glucopyranose in the intracellular. ATP:D-glucose 6-phosphotransferase (EC 2.7.1.1, 2.7.1.2), encoded by SYNPCC7002_A2438.
- H2O + 1D-myo-inositol 3-phosphate(2-) <-> myo-inositol + phosphate in the intracellular. 1D-myo-Inositol 3-phosphate phosphohydrolase (EC 3.1.3.25), encoded by SYNPCC7002_A0623 or SYNPCC7002_A0706.
- H2O + dTDP-4-dehydro-6-deoxy-alpha-D-glucose <-> dTDP-alpha-D-glucose in the intracellular. dTDPglucose 4,6-hydro-lyase (EC 4.2.1.46), encoded by SYNPCC7002_A2339.